Alanine and aspartate metabolism in Streptococcus pneumoniae SPAR55
Subsystem of AGORA2 Streptococcus pneumoniae SPAR55, a genome-scale metabolic model of Streptococcus pneumoniae SPAR55, version 2.01. It holds 9 reactions and 9 genes.

1. L-alanine dehydrogenase (ALAD_L), EC 1.4.1.1
   L-alanine + H2O + NAD+ → H+ + NADH + Ammonium + Pyruvate  (cytosol)
   Genes: 1159211.3.902.peg or 1159211.3.903.peg

2. Alanine Racemase (ALAR), EC 5.1.1.1
   L-alanine ⇌ D-alanine  (cytosol)
   Genes: 1159211.3.1652.peg

3. D-alanine--D-alanine ligase (EC 6.3.2.4) (ALAALA)
   2 D-alanine + ATP → ADP + D-Alanyl-D-alanine + H+ + phosphate  (cytosol)

4. Argininosuccinate Lyase (ARGSL), EC 4.3.2.1
   N(omega)-(L-Arginino)succinate ⇌ L-arginine + Fumarate  (cytosol)
   Genes: 1159211.3.2146_25.peg

5. Argininosuccinate Synthase (ARGSS), EC 6.3.4.5
   L-aspartate + ATP + L-citrulline → AMP + N(omega)-(L-Arginino)succinate + H+ + Diphosphate  (cytosol)
   Genes: 1159211.3.2199_23.peg

6. Asparagine Synthase (Glutamine-Hydrolysing) (ASNS1), EC 6.3.5.4
   L-aspartate + ATP + L-glutamine + H2O → AMP + L-asparagine + L-glutamate + H+ + Diphosphate  (cytosol)
   Genes: 1159211.3.93_11.peg

7. L-Asparagine Amidohydrolase / Cyanoamino Acid Metabolism / Nitrogen Metabolism Ec:3.5.1.1 Ec:3.5.1.38 (r0127)
   L-asparagine + H2O → L-aspartate + Ammonium  (cytosol)
   Genes: 1159211.3.1973_15.peg

8. asparagine synthetase (ASNS2), EC 6.3.1.1
   L-aspartate + ATP + Ammonium → AMP + L-asparagine + H+ + Diphosphate  (cytosol)
   Genes: 1159211.3.1943.peg

9. Aspartate Transaminase (ASPTA), EC 2.6.1.1
   2-Oxoglutarate + L-aspartate ⇌ L-glutamate + Oxaloacetate  (cytosol)
   Genes: 1159211.3.1392.peg

Genes: 1159211.3.902.peg, 1159211.3.903.peg, 1159211.3.1652.peg, 1159211.3.2146_25.peg, 1159211.3.2199_23.peg, 1159211.3.93_11.peg, 1159211.3.1943.peg, 1159211.3.1392.peg, 1159211.3.1973_15.peg